AGORA2 Salmonella enterica subsp enterica serovar Typhimurium str 4 74: Phenylalanine metabolism
Organism: Salmonella enterica subsp enterica serovar Typhimurium str 4 74
20 reactions and 30 genes.

- D-Erythrose 4-phosphate + H2O + Phosphoenolpyruvate -> 2-Dehydro-3-deoxy-D-arabino-heptonate 7-phosphate + phosphate in the cytosol. 3-deoxy-D-arabino-heptulosonate 7-phosphate synthetase (EC 4.1.2.15), encoded by unknown gene and (AX02_RS18270 or AX02_RS10825 or AX02_RS07810) and unknown gene.
- 2-Dehydro-3-deoxy-D-arabino-heptonate 7-phosphate -> 3-Dehydroquinate + phosphate in the cytosol. 3-dehydroquinate synthase (EC 4.2.3.4), encoded by AX02_RS22670 or WP_000439828.1.
- 3-Dehydroquinate -> 3-Dehydroshikimate + H2O in the cytosol. 3-dehydroquinate dehydratase, irreversible (EC 4.2.1.10), encoded by AX02_RS10880.
- 3-Dehydroshikimate + H+ + NADPH <-> NADP+ + Shikimate in the cytosol. shikimate dehydrogenase (EC 1.1.1.25), encoded by AX02_RS22215 or AX02_RS10885 or WP_000166709.1 or AX02_RS24650 or WP_000451193.1 or WP_000383490.1.
- NAD+ + Shikimate <-> 3-Dehydroshikimate + H+ + NADH in the cytosol. shikimate:NAD+ 3-oxidoreductase, encoded by WP_000383490.1.
- ATP + Shikimate -> ADP + H+ + Shikimate 5-phosphate in the cytosol. shikimate kinase (EC 2.7.1.71), encoded by 909946.3.3729_1.peg or 909946.3.420_3.peg.
- Phosphoenolpyruvate + Shikimate 5-phosphate <-> 5-O-(1-Carboxyvinyl)-3-phosphoshikimate + phosphate in the cytosol. 3-phosphoshikimate 1-carboxyvinyltransferase (EC 2.5.1.19), encoded by 909946.3.993_6.peg.
- 5-O-(1-Carboxyvinyl)-3-phosphoshikimate -> chorismate + phosphate in the cytosol. chorismate synthase (EC 4.2.3.5), encoded by 909946.3.2535.peg.
- chorismate -> Prephenate in the cytosol. chorismate mutase (EC 5.4.99.5), encoded by 909946.3.2834_10_13.peg or 909946.3.2836_10_23.peg.
- L-Arogenate + 2-Oxoglutarate <-> L-glutamate + Prephenate in the cytosol. L-arogenate aminotransferase, encoded by AX02_RS21240 or WP_001520281.1.
- 2-Oxoglutarate + L-phenylalanine <-> L-glutamate + keto-phenylpyruvate in the cytosol. Phenylalanine Transaminase (EC 2.6.1.1, 2.6.1.42, 2.6.1.5, 2.6.1.57, 2.6.1.58, 2.6.1.9), encoded by 909946.3.1013_21.peg or 909946.3.2209_20.peg or 909946.3.4513_16.peg.
- L-Arogenate + Oxaloacetate <-> L-aspartate + Prephenate in the cytosol. L-arogenate:2-oxoglutarate aminotransferase (EC 2.6.1.57), encoded by 909946.3.1013_21.peg or 909946.3.2209_20.peg or 909946.3.4513_16.peg.
- H+ + Prephenate -> CO2 + H2O + keto-phenylpyruvate in the cytosol. prephenate dehydratase (EC 4.2.1.51), encoded by 909946.3.2834_10_13.peg.
- NADP+ + Quinate <-> 3-Dehydroquinate + H+ + NADPH in the cytosol. L-quinate:NADP+ 3-oxidoreductase, encoded by WP_000383490.1.
- NAD+ + Quinate <-> 3-Dehydroquinate + H+ + NADH in the cytosol. Quinate:NAD+ 5-oxidoreductase, encoded by WP_000383490.1.
- H2O + 2-Hydroxy-6-oxonona-2,4-diene-1,9-dioate -> H+ + 2-Oxopent-4-enoate + Succinate in the cytosol. 2-hydroxy-6-ketonona-2,4-dienedioic acid hydrolase (EC 3.7.1.-), encoded by AX02_RS14825 or WP_001098914.1.
- H2O + 2-hydroxy-6-ketononatrienedioate -> Fumarate + H+ + 2-Oxopent-4-enoate in the cytosol. 2-hydroxy-6-ketononotrienedioate hydrolase (EC 3.7.1.14), encoded by WP_001098914.1 or AX02_RS14825.
- H+ + L-phenylalanine -> CO2 + 2-phenylethanamine in the cytosol. L-Phenylalanine Carboxy-Lyase (EC 4.1.1.28, 4.1.1.53), encoded by AX02_RS01245 or WP_001005548.1.
- H2O + O2 + 2-phenylethanamine -> Hydrogen peroxide + Ammonium + phenylacetaldehyde in the cytosol. Phenethylamine Oxidase (EC 1.4.3.21, 1.4.3.4, 1.4.3.6), encoded by WP_001094307.1.
- L-phenylalanine <-> trans-Cinnamate + Ammonium in the cytosol. L-Phenylalanine ammonia-lyase, encoded by WP_001095227.1 or AX02_RS07970.

Genes: 909946.3.2834_10_13.peg, 909946.3.2836_10_23.peg, 909946.3.2535.peg, AX02_RS18270, AX02_RS10825, AX02_RS07810, AX02_RS22670, WP_000439828.1, AX02_RS10880, AX02_RS14825, WP_001098914.1, AX02_RS21240, WP_001520281.1, 909946.3.1013_21.peg, 909946.3.2209_20.peg, 909946.3.4513_16.peg, WP_001094307.1, AX02_RS01245, WP_001005548.1, 909946.3.993_6.peg, WP_001095227.1, AX02_RS07970, WP_000383490.1, AX02_RS22215, AX02_RS10885, WP_000166709.1, AX02_RS24650, WP_000451193.1, 909946.3.3729_1.peg, 909946.3.420_3.peg